Pyrimidine metabolism in Dictyoglomus thermophilum (strain ATCC 35947 / DSM 3960 / H-6-12)
Subsystem of Path2Models BMID000000140912, a genome-scale metabolic model of Dictyoglomus thermophilum (strain ATCC 35947 / DSM 3960 / H-6-12). It holds 76 reactions and 64 genes.
The model assigns no subsystems; reactions are grouped by the KEGG pathway of their KEGG reaction, so a group may be only a fragment of its pathway. Arrows are two-way because the pipeline did not curate directions.

- UDP + ADP ⇌ ATP + UMP(2-) in the intracellular. ATP:UMP phosphotransferase (EC 2.7.4.14, 2.7.4.22, 2.7.4.25, 2.7.4.4), encoded by DICTH_1076 or MetaCyc_GHF9_744_MONOMER or MetaCyc_GHF9_1069_MONOMER.
- uracil + 5-phosphoribosyl diphosphate ⇌ diphosphate(3-) + UMP(2-) in the intracellular. UMP:diphosphate phospho-alpha-D-ribosyltransferase (EC 2.4.2.9), encoded by DICTH_0653 or DICTH_1466 or MetaCyc_GHF9_647_MONOMER or MetaCyc_GHF9_1453_MONOMER.
- orotate + 5-phosphoribosyl diphosphate ⇌ diphosphate(3-) + orotidine 5'-phosphate(3-) in the intracellular. Orotidine-5'-phosphate:diphosphate phospho-alpha-D-ribosyl-transferase (EC 2.4.2.10), encoded by DICTH_0774 or MetaCyc_GHF9_767_MONOMER.
- H(+) + orotidine 5'-phosphate(3-) ⇌ CO(2) + UMP(2-) in the intracellular. orotidine-5'-phosphate carboxy-lyase (UMP-forming) (EC 4.1.1.23), encoded by DICTH_1461 or MetaCyc_GHF9_1448_MONOMER.
- H(+) + ADP + UMP(2-) ⇌ uridine + ATP in the intracellular. ATP:uridine 5'-phosphotransferase (EC 2.7.1.48), encoded by DICTH_1732 or MetaCyc_GHF9_1717_MONOMER.
- 2 H(+) + UDP + UMP(2-) ⇌ UTP (3-) + uridine in the intracellular. UTP:uridine 5'-phosphotransferase (EC 2.7.1.48), encoded by DICTH_1732.
- H(+) + uridine + GTP ⇌ H(+) + GDP(2-) + UMP(2-) in the intracellular. GTP:uridine 5'-phosphotransferase (EC 2.7.1.48), encoded by DICTH_1732 or MetaCyc_GHF9_1717_MONOMER.
- H(+) + cytidine + GTP ⇌ H(+) + GDP(2-) + CMP in the intracellular. GTP:cytidine 5'-phosphotransferase (EC 2.7.1.-, 2.7.1.48), encoded by DICTH_1732.
- 2 H(+) + UMP(2-) + IDP ⇌ uridine + ITP(3-) in the intracellular. ITP:uridine 5'-phosphotransferase (EC 2.7.1.48), encoded by DICTH_1732.
- 2 H(+) + CMP + IDP ⇌ cytidine + ITP(3-) in the intracellular. ITP:cytidine 5'-phosphotransferase (EC 2.7.1.48), encoded by DICTH_1732.
- H(+) + CMP + ADP ⇌ ATP + cytidine in the intracellular. ATP:cytidine 5'-phosphotransferase (EC 2.7.1.-, 2.7.1.48, 2.7.1.76), encoded by DICTH_1732.
- 2 H(+) + UDP + CMP ⇌ UTP (3-) + cytidine in the intracellular. UTP:cytidine 5'-phosphotransferase (EC 2.7.1.48), encoded by DICTH_1732.
- H(+) + CMP + dADP ⇌ dATP + cytidine in the intracellular. dATP:cytidine 5'-phosphotransferase (EC 2.7.1.48), encoded by DICTH_1732.
- 2 H(+) + CMP + dGDP ⇌ cytidine + dGTP(3-) in the intracellular. dGTP:cytidine 5'-phosphotransferase (EC 2.7.1.48), encoded by DICTH_1732.
- 2 H(+) + dTDP + CMP ⇌ cytidine + dTTP(3-) in the intracellular. dTTP:cytidine 5'-phosphotransferase (EC 2.7.1.48), encoded by DICTH_1732.
- 2 H(+) + CMP + dCDP ⇌ cytidine + dCTP(3-) in the intracellular. dCTP:cytidine 5'-phosphotransferase (EC 2.7.1.48), encoded by DICTH_1732.
- 2 H(+) + CMP + dUDP ⇌ cytidine + dUTP(3-) in the intracellular. dUTP:cytidine 5'-phosphotransferase (EC 2.7.1.48), encoded by DICTH_1732.
- H2O + CMP ⇌ cytidine + phosphate in the intracellular. Cytidine-5'-monophosphate phosphohydrolase (EC 3.1.3.1, 3.1.3.2, 3.1.3.5), encoded by DICTH_0980 or DICTH_1684.
- H(+) + H2O + cytidine ⇌ NH4(+) + uridine in the intracellular. Cytidine aminohydrolase (EC 3.5.4.5), encoded by DICTH_1208 or MetaCyc_GHF9_1196_MONOMER.
- H(+) + H2O + CTP(3-) ⇌ UTP (3-) + NH4(+) in the intracellular. CTP aminohydrolase (EC 3.5.4.13), encoded by DICTH_1754.
- 2 H(+) + CTP(3-) + ADP + phosphate ⇌ UTP (3-) + NH4(+) + ATP in the intracellular. UTP:ammonia ligase (ADP-forming) (EC 6.3.4.2), encoded by DICTH_1209.
- H(+) + H2O + dCTP(3-) ⇌ NH4(+) + dUTP(3-) in the intracellular. dCTP aminohydrolase (EC 3.5.4.13, 3.5.4.14), encoded by DICTH_1754 or MetaCyc_GHF9_1738_MONOMER.
- 2 H(+) + dUDP + UMP(2-) ⇌ uridine + dUTP(3-) in the intracellular. dUTP:uridine 5'-phosphotransferase (EC 2.7.1.48), encoded by DICTH_1732.
- thioredoxin disulfide + H2O + dUTP(3-) ⇌ UTP (3-) + thioredoxin in the intracellular. 2'-Deoxyuridine 5'-triphosphate:oxydized-thioredoxin 2'-oxidoreductase (EC 1.17.4.2), encoded by DICTH_1590.
- thioredoxin + UDP ⇌ thioredoxin disulfide + H2O + dUDP in the intracellular. 2'-Deoxyuridine 5'-diphosphate:oxidized-thioredoxin 2'-oxidoreductase (EC 1.17.4.1), encoded by DICTH_1274 or MetaCyc_GHF9_1262_MONOMER.
- dUDP + ADP ⇌ dUMP + ATP in the intracellular. ATP:dUMP phosphotransferase (EC 2.7.4.14, 2.7.4.22, 2.7.4.25, 2.7.4.4, 2.7.4.9, 2.7.4.-), encoded by DICTH_0630.
- H(+) + (6R)-5,10-methylenetetrahydrofolate + dUMP + NADPH ⇌ dTMP + NADP(+) + (6S)-5,6,7,8-tetrahydrofolate in the intracellular. 5,10-methylenetetrahydrofolate,NADPH:dUMP C-methyltransferase (EC 2.1.1.148), encoded by DICTH_0644 or MetaCyc_GHF9_638_MONOMER.
- dTDP + ADP ⇌ dTMP + ATP in the intracellular. ATP:dTMP phosphotransferase (EC 2.7.4.12, 2.7.4.9), encoded by DICTH_0630 or MetaCyc_GHF9_624_MONOMER.
- H2O + dTMP ⇌ thymidine + phosphate in the intracellular. Thymidylate 5'-phosphohydrolase (EC 3.1.3.35, 3.1.3.5), encoded by DICTH_0980 or DICTH_1684.
- H(+) + dTMP + ADP ⇌ ATP + thymidine in the intracellular. ATP:thymidine 5'-phosphotransferase (EC 2.7.1.21), encoded by DICTH_0645 or MetaCyc_GHF9_639_MONOMER.
- thymidine + phosphate ⇌ thymine + 2-deoxy-alpha-D-ribose 1-phosphate(2-) in the intracellular. thymidine:phosphate deoxy-alpha-D-ribosyltransferase (EC 2.4.2.2, 2.4.2.4), encoded by MetaCyc_GHF9_1348_MONOMER.
- 2'-deoxyuridine + phosphate ⇌ uracil + 2-deoxy-alpha-D-ribose 1-phosphate(2-) in the intracellular. deoxyuridine:orthophosphate 2-deoxy-D-ribosyltransferase (EC 2.4.2.1, 2.4.2.2, 2.4.2.23, 2.4.2.4), encoded by MetaCyc_GHF9_1348_MONOMER.
- uridine + phosphate ⇌ uracil + alpha-D-ribose 1-phosphate(2-) in the intracellular. Uridine:phosphate alpha-D-ribosyltransferase (EC 2.4.2.2, 2.4.2.3), encoded by MetaCyc_GHF9_1348_MONOMER.
- cytidine + phosphate ⇌ alpha-D-ribose 1-phosphate(2-) + cytosine in the intracellular. Cytidine:orthophosphate alpha-D-ribosyltransferase (EC 2.4.2.2), encoded by DICTH_1361.
- H2O + cytidine ⇌ beta-D-ribose + cytosine in the intracellular. Cytidine ribohydrolase (EC 3.2.2.1, 3.2.2.3, 3.2.2.8), encoded by DICTH_1361.
- H(+) + H2O + cytosine ⇌ NH4(+) + uracil in the intracellular. Cytosine aminohydrolase (EC 3.5.4.1), no gene assigned.
- H(+) + H2O + 2'-deoxycytidine ⇌ NH4(+) + 2'-deoxyuridine in the intracellular. Deoxycytidine aminohydrolase (EC 3.5.4.14, 3.5.4.5), encoded by DICTH_1208.
- H(+) + dUMP + ADP ⇌ ATP + 2'-deoxyuridine in the intracellular. ATP:deoxyuridine 5'-phosphotransferase (EC 2.7.1.21, 2.7.1.76), encoded by DICTH_0645 or MetaCyc_GHF9_639_MONOMER.
- H2O + pseudouridine 5'-phosphate(2-) ⇌ uracil + D-ribose 5-phosphate in the intracellular. uracil hydro-lyase (adding D-ribose 5-phosphate;pseudouridine-5'-phosphate-forming) (EC 3.2.-.-, 4.2.1.70), encoded by MetaCyc_GHF9_1684_MONOMER.
- (6R)-5,10-methylenetetrahydrofolate + dUMP ⇌ dTMP + dihydrofolate(2-) in the intracellular. 5,10-Methylenetetrahydrofolate:dUMP C-methyltransferase (EC 2.1.1.45), encoded by MetaCyc_GHF9_1852_MONOMER.
- H(+) + thioredoxin disulfide + NADPH ⇌ thioredoxin + NADP(+) in the intracellular. NADPH:oxidized-thioredoxin oxidoreductase (EC 1.6.4.5, 1.8.1.9), encoded by DICTH_0597 or MetaCyc_GHF9_595_MONOMER.
- thioredoxin + CTP(3-) ⇌ thioredoxin disulfide + H2O + dCTP(3-) in the intracellular. 2'-Deoxyuridine 5'-triphosphate:oxydized-thioredoxin 2'-oxidoreductase (EC 1.17.4.2), encoded by DICTH_1590.
- 2 H(+) + dCDP + UMP(2-) ⇌ uridine + dCTP(3-) in the intracellular. dCTP:uridine 5'-phosphotransferase (EC 2.7.1.48), encoded by DICTH_1732.
- diphosphate(3-) + DNA ⇌ dCTP(3-) + DNA in the intracellular. Deoxycytidine triphosphate:DNA deoxynucleotidyltransferase (DNA-directed) (EC 2.7.7.7), encoded by DICTH_0632 or DICTH_0729 or DICTH_0978 or DICTH_1283 or DICTH_1442 or DICTH_1980.
- H(+) + ATP + dCDP ⇌ dCTP(3-) + ADP in the intracellular. ATP:dCDP phosphotransferase (EC 2.7.4.6), no gene assigned.
- diphosphate(3-) + DNA ⇌ dTTP(3-) + DNA in the intracellular. deoxythymidine triphosphate:DNA deoxynucleotidyltransferase (DNA-directed) (EC 2.7.7.7), encoded by DICTH_0632 or DICTH_0729 or DICTH_0978 or DICTH_1283 or DICTH_1442 or DICTH_1980.
- 2 H(+) + dTDP + UMP(2-) ⇌ uridine + dTTP(3-) in the intracellular. dTTP:uridine 5'-phosphotransferase (EC 2.7.1.48), encoded by DICTH_1732.
- H(+) + dTDP + ATP ⇌ dTTP(3-) + ADP in the intracellular. ATP:dTDP phosphotransferase (EC 2.7.4.6), no gene assigned.
- H(+) + dADP + UMP(2-) ⇌ dATP + uridine in the intracellular. dATP:uridine 5'-phosphotransferase (EC 2.7.1.48), encoded by DICTH_1732.
- 2 H(+) + dGDP + UMP(2-) ⇌ uridine + dGTP(3-) in the intracellular. dGTP:uridine 5'-phosphotransferase (EC 2.7.1.48), encoded by DICTH_1732.
- H2O + UMP(2-) ⇌ uridine + phosphate in the intracellular. Uridine 5'-monophosphate phosphohydrolase (EC 3.1.3.1, 3.1.3.2, 3.1.3.25, 3.1.3.31, 3.1.3.5, 3.1.4.16), encoded by DICTH_0980 or DICTH_1684.
- thioredoxin + CDP ⇌ thioredoxin disulfide + H2O + dCDP in the intracellular. 2'-Deoxycytidine diphosphate:oxidized-thioredoxin 2'-oxidoreductase (EC 1.17.4.1), encoded by DICTH_1274.
- dCDP + ADP ⇌ dCMP(2-) + ATP in the intracellular. ATP:dCMP phosphotransferase (EC 2.7.4.14, 2.7.4.25, 2.7.4.-), encoded by MetaCyc_GHF9_744_MONOMER.
- H2O + dCMP(2-) ⇌ 2'-deoxycytidine + phosphate in the intracellular. 2'-Deoxycytidine 5'-monophosphate phosphohydrolase (EC 3.1.3.-, 3.1.3.5), encoded by DICTH_0980 or DICTH_1684.
- H2O + dUTP(3-) ⇌ H(+) + diphosphate(3-) + dUMP in the intracellular. dUTP nucleotidohydrolase (EC 3.6.1.19, 3.6.1.23), encoded by DICTH_0673 or DICTH_1222 or DICTH_1403 or MetaCyc_GHF9_667_MONOMER.
- diphosphate(3-) + A 3'-phosphopolynucleotide ⇌ UTP (3-) + A 3'-phosphopolynucleotide in the intracellular. UTP:RNA uridylyltransferase (EC 2.7.7.48, 2.7.7.52, 2.7.7.6), encoded by DICTH_0830 or DICTH_0831 or DICTH_0864 or DICTH_1337.
- UDP + A 3'-phosphopolynucleotide ⇌ A 3'-phosphopolynucleotide + phosphate in the intracellular. polyribonucleotide:phosphate uridylyltransferase (EC 2.7.7.8), encoded by DICTH_1018.
- A 3'-phosphopolynucleotide + CTP(3-) ⇌ diphosphate(3-) + A 3'-phosphopolynucleotide in the intracellular. CTP:RNA cytidylyltransferase (DNA-directed) (EC 2.7.7.48, 2.7.7.6), encoded by DICTH_0830 or DICTH_0831 or DICTH_0864 or DICTH_1337.
- CDP + A 3'-phosphopolynucleotide ⇌ A 3'-phosphopolynucleotide + phosphate in the intracellular. polyribonucleotide:phosphate cytidylyltransferase (EC 2.7.7.8), encoded by DICTH_1018.
- H(+) + diphosphate(3-) + UMP(2-) ⇌ UTP (3-) + H2O in the intracellular. Uridine triphosphate pyrophosphohydrolase (EC 3.1.3.31, 3.1.4.1, 3.6.1.19, 3.6.1.23, 3.6.1.8, 3.6.1.9), encoded by DICTH_1222 or DICTH_1403.
- 2 H(+) + CTP(3-) + ADP + L-glutamate + phosphate ⇌ UTP (3-) + H2O + ATP + L-glutamine zwitterion in the intracellular. UTP:L-glutamine amido-ligase (ADP-forming) (EC 6.3.4.2), encoded by DICTH_1209 or MetaCyc_GHF9_1197_MONOMER.
- H2O + 2 ATP + L-glutamine zwitterion + bicarbonate ⇌ 2 H(+) + carbamoyl phosphate(2-) + 2 ADP + L-glutamate + phosphate in the intracellular. hydrogen-carbonate:L-glutamine amido-ligase (ADP-forming, carbamate-phosphorylating) (EC 6.3.5.5), encoded by DICTH_1672 or DICTH_1673 or MetaCyc_GHF9_1656_MONOMER or MetaCyc_GHF9_1657_MONOMER.
- H(+) + N-carbamoyl-L-aspartate(2-) + phosphate ⇌ carbamoyl phosphate(2-) + L-aspartate(1-) in the intracellular. carbamoyl-phosphate:L-aspartate carbamoyltransferase (EC 2.1.3.2), encoded by DICTH_1465 or MetaCyc_GHF9_1452_MONOMER.
- H(+) + UDP + ATP ⇌ UTP (3-) + ADP in the intracellular. ATP:UDP phosphotransferase (EC 2.7.4.6), no gene assigned.
- H(+) + H(+) + UDP + phosphate ⇌ UTP (3-) + H2O in the intracellular. UTP phosphohydrolase (EC 3.1.3.31, 3.1.3.8, 3.6.1.15, 3.6.1.28, 3.6.1.3, 3.6.1.39, 3.6.1.5, 3.6.1.6, 3.6.1.9, 3.6.3.44, 3.6.4.1, 3.6.4.12, 3.6.4.13, 3.6.4.2, 3.6.4.8, 3.6.4.9), encoded by MetaCyc_GHF9_1458_MONOMER.
- H(+) + ATP + dUDP ⇌ dUTP(3-) + ADP in the intracellular. ATP:dUDP phosphotransferase (EC 2.7.4.6), no gene assigned.
- UDP + H2O ⇌ H(+) + UMP(2-) + phosphate in the intracellular. UDP phosphohydrolase (EC 3.1.3.31, 3.6.1.15, 3.6.1.22, 3.6.1.42, 3.6.1.5, 3.6.1.6, 3.6.1.9, 3.6.4.9), no gene assigned.
- orotate + succinate(2-) ⇌ (S)-dihydroorotate + fumarate(2-) in the intracellular. (S)-dihydroorotate:fumarate oxidoreductase (EC 1.3.98.1), encoded by DICTH_0323 or DICTH_1462 or MetaCyc_GHF9_1449_MONOMER.
- H2O + (S)-dihydroorotate ⇌ H(+) + N-carbamoyl-L-aspartate(2-) in the intracellular. (S)-dihydroorotate amidohydrolase (EC 3.5.2.3), encoded by DICTH_1464 or MetaCyc_GHF9_1451_MONOMER.
- orotate + a quinol ⇌ a quinone + (S)-dihydroorotate in the intracellular. (S)-dihydroorotate:quinone oxidoreductase (EC 1.3.5.2), encoded by DICTH_0323 or DICTH_1462.
- H(+) + NADH(2-) + orotate ⇌ (S)-dihydroorotate + NAD(+) in the intracellular. (S)-dihydroorotate:NAD+ oxidoreductase (EC 1.3.1.14, 1.3.3.2, 1.3.99.11), encoded by DICTH_0323 or DICTH_1462 or MetaCyc_GHF9_1449_MONOMER or MetaCyc_GHF9_1450_MONOMER.
- H(+) + pseudouridine 5'-phosphate(2-) + ADP ⇌ ATP + pseudouridine in the intracellular. ATP:pseudouridine 5'-phosphotransferase (EC 2.7.1.83), no gene assigned.
- CDP + ADP ⇌ ATP + CMP in the intracellular. ATP:CMP phosphotransferase (EC 2.7.4.14, 2.7.4.25, 2.7.4.3), encoded by MetaCyc_GHF9_744_MONOMER.
- H2O + CTP(3-) ⇌ H(+) + CDP + phosphate in the intracellular. CTP phosphohydrolase (EC 3.1.3.2, 3.1.3.8, 3.1.4.16, 3.1.4.37, 3.6.1.15, 3.6.1.28, 3.6.1.3, 3.6.1.5, 3.6.1.6, 3.6.1.9, 3.6.3.44, 3.6.4.1, 3.6.4.12, 3.6.4.13, 3.6.4.2, 3.6.4.8, 3.6.4.9), encoded by MetaCyc_GHF9_1458_MONOMER.
- H2O + CDP ⇌ H(+) + CMP + phosphate in the intracellular. CDP phosphohydrolase (EC 3.1.3.2, 3.1.3.31, 3.1.4.16, 3.1.4.37, 3.6.1.15, 3.6.1.5, 3.6.1.6, 3.6.1.9, 3.6.4.9), no gene assigned.
- H(+) + CDP + ATP ⇌ CTP(3-) + ADP in the intracellular. ATP:CDP phosphotransferase (EC 2.7.4.3, 2.7.4.6), no gene assigned.